One subsystem of KBase model GCF_001676765.1, a genome-scale metabolic model of Mesorhizobium loti NZP2037: 7 reactions and 5 genes.
The model file names no subsystems; reactions are grouped by the subsystem or pathway that their identifiers have in BiGG, VMH, KEGG or MetaCyc, so a group may be only a fragment of its pathway.

- ATP + Toxopyrimidine <-> ADP + H+ + 4-Amino-5-phosphomethyl-2-methylpyrimidine in the cytosol. ATP:4-amino-5-hydroxymethyl-2-methylpyrimidine 5-phosphotransferase (EC 2.7.1.49), encoded by A9174_RS33025.
- ATP + H+ + 4-Amino-5-phosphomethyl-2-methylpyrimidine <-> ADP + 4-Amino-2-methyl-5-diphosphomethylpyrimidine in the cytosol. ATP:4-amino-2-methyl-5-phosphomethylpyrimidine phosphotransferase (EC 2.7.4.7), encoded by A9174_RS33025.
- 4-Methyl-5--2-phosphoethyl-thiazole + 4-Amino-2-methyl-5-diphosphomethylpyrimidine <-> PPi + Thiamine phosphate in the cytosol. 2-methyl-4-amino-5-hydroxymethylpyrimidine-diphosphate:4-methyl-5-(2-phosphoethyl)-thiazole 2-methyl-4-aminopyridine-5-methenyltransferase (EC 2.5.1.3), encoded by A9174_RS33020.
- ATP + H+ + Thiamine phosphate -> ADP + TPP in the cytosol. ATP:thiamin-phosphate phosphotransferase (EC 2.7.4.16), no gene assigned.
- ATP + Thiamin <-> AMP + TPP + H+ in the cytosol. ATP:thiamine diphosphotransferase (EC 2.7.6.2), encoded by A9174_RS06520.
- Glycine -> 3 H+ + Iminoglycine in the cytosol. glycine oxidase (EC 1.4.3.19), encoded by A9174_RS33005.
- Pyruvate + H+ + Glyceraldehyde3-phosphate -> CO2 + 1-deoxy-D-xylulose5-phosphate in the cytosol. 1-Deoxy-D-xylulose-5-phosphate pyruvate-lyase (carboxylating) (EC 2.2.1.7), encoded by A9174_RS28505.

Subsystem: Thiamine metabolism